Membrane Lipid Metabolism in an organism or community that the file does not name
Subsystem of NL_bin_36_pep (JianfengLiu1/Biohydrogen_GEMs_iMeta), a genome-scale metabolic model of an organism or community that the file does not name. It holds 31 reactions and 6 genes.
The model file names no subsystems; reactions are grouped by the subsystem or pathway that their identifiers have in BiGG, VMH, KEGG or MetaCyc, so a group may be only a fragment of its pathway.

1. Acyl-CoA dehydrogenase (tetradecanoyl-CoA) (ACOAD6f), EC 1.3.3.6, 1.3.8.7, 1.3.8.8, 1.3.8.9, 1.3.99.-, 1.3.99.3
   FAD + Tetradecanoyl-CoA (n-C14:0CoA) ⇌ FADH2 + Trans-Tetradec-2-enoyl-CoA  (cytosol)

2. 3-cis-2-trans-enoyl-CoA isomerase (CTECOAI6), EC 5.3.3.8
   Tetradecenoyl-CoA (n-C14:1CoA) ⇌ Trans-Tetradec-2-enoyl-CoA  (cytosol)
   Genes: NL_bin_36_GM000352

3. 3-hydroxyacyl-CoA dehydratase (3-hydroxytetradecanoyl-CoA) (ECOAH6), EC 4.2.1.17, 4.2.1.74
   (S)-3-Hydroxytetradecanoyl-CoA ⇌ H2O + Trans-Tetradec-2-enoyl-CoA  (cytosol)
   Genes: NL_bin_36_GM000352

4. Acyl-CoA dehydrogenase (octadecanoyl-CoA) (ACOAD8f)
   FAD + Stearoyl-CoA (n-C18:0CoA) ⇌ FADH2 + Trans-Octadec-2-enoyl-CoA  (cytosol)

5. 3-cis-2-trans-enoyl-CoA isomerase (CTECOAI8), EC 5.3.3.8
   Octadecenoyl-CoA (n-C18:1CoA) ⇌ Trans-Octadec-2-enoyl-CoA  (cytosol)
   Genes: NL_bin_36_GM000352

6. 3-hydroxyacyl-CoA dehydratase (3-hydroxyoctadecanoyl-CoA) (ECOAH8), EC 4.2.1.134, 4.2.1.17
   (S)-3-Hydroxyoctadecanoyl-CoA ⇌ H2O + Trans-Octadec-2-enoyl-CoA  (cytosol)
   Genes: NL_bin_36_GM000352

7. 3-cis-2-trans-enoyl-CoA isomerase (CTECOAI7), EC 5.3.3.8
   Hexadecenoyl-CoA (n-C16:1CoA) ⇌ Trans-Hexadec-2-enoyl-CoA  (cytosol)
   Genes: NL_bin_36_GM000352

8. 3-hydroxyacyl-CoA dehydratase (3-hydroxyhexadecanoyl-CoA) (ECOAH7), EC 4.2.1.17, 4.2.1.74
   (S)-3-Hydroxyhexadecanoyl-CoA ⇌ H2O + Trans-Hexadec-2-enoyl-CoA  (cytosol)
   Genes: NL_bin_36_GM000352

9. 3-hydroxyacyl-CoA dehydratase (3-hydroxybutanoyl-CoA) (ECOAH1), EC 4.2.1.150, 4.2.1.17, 4.2.1.55
   (S)-3-Hydroxybutanoyl-CoA ⇌ Crotonoyl-CoA + H2O  (cytosol)
   Genes: NL_bin_36_GM000352

10. Acyl-CoA dehydrogenase (butanoyl-CoA) (ACOAD1fr)
   Crotonoyl-CoA + FADH2 → Butanoyl-CoA + FAD  (cytosol)
   Genes: NL_bin_36_GM000090 or NL_bin_36_GM000091

11. Acetyl-CoA C-acyltransferase (butanoyl-CoA) (r) (ACACT2r), EC 2.3.1.16, 2.3.1.9
   Acetyl-CoA + Butanoyl-CoA ⇌ 3-Oxohexanoyl-CoA + CoA  (cytosol)

12. 3-hydroxyacyl-CoA dehydrogenase (3-oxohexanoyl-CoA) (HACD2), EC 1.1.1.211, 1.1.1.35
   3-Oxohexanoyl-CoA + H+ + NADH ⇌ (S)-3-Hydroxyhexanoyl-CoA + NAD+  (cytosol)

13. 3-hydroxyacyl-CoA dehydratase (3-hydroxyhexanoyl-CoA) (ECOAH2), EC 4.2.1.17, 4.2.1.74
   (S)-3-Hydroxyhexanoyl-CoA ⇌ H2O + Trans-Hex-2-enoyl-CoA  (cytosol)
   Genes: NL_bin_36_GM000352

14. Acyl-CoA dehydrogenase (butanoyl-CoA) (ACOAD1f), EC 1.3.3.6, 1.3.8.1, 1.3.8.7, 1.3.99.-, 1.3.99.3
   Butanoyl-CoA + FAD → Crotonoyl-CoA + FADH2  (cytosol)

15. 3-hydroxyacyl-CoA dehydrogenase (acetoacetyl-CoA) (HACD1i), EC 1.1.1.35
   (S)-3-Hydroxybutanoyl-CoA + NAD+ → Acetoacetyl-CoA + H+ + NADH  (cytosol)
   Genes: NL_bin_36_GM000360

16. Acetyl-CoA C-acetyltransferase (ACACT1r), EC 2.3.1.9
   2 Acetyl-CoA ⇌ Acetoacetyl-CoA + CoA  (cytosol)
   Genes: NL_bin_36_GM000180

17. 3-hydroxyacyl-CoA dehydrogenase (3-oxodecanoyl-CoA) (HACD4), EC 1.1.1.211, 1.1.1.35
   3-Oxodecanoyl-CoA + H+ + NADH ⇌ (S)-3-Hydroxydecanoyl-CoA + NAD+  (cytosol)

18. 3-hydroxyacyl-CoA dehydratase (3-hydroxydecanoyl-CoA) (ECOAH4), EC 4.2.1.17, 4.2.1.74
   (S)-3-Hydroxydecanoyl-CoA ⇌ Trans-Dec-2-enoyl-CoA + H2O  (cytosol)
   Genes: NL_bin_36_GM000352

19. 3-hydroxyacyl-CoA dehydrogenase (3-oxotetradecanoyl-CoA) (HACD6), EC 1.1.1.211, 1.1.1.35
   3-Oxotetradecanoyl-CoA + H+ + NADH ⇌ (S)-3-Hydroxytetradecanoyl-CoA + NAD+  (cytosol)

20. Acetyl-CoA C-acyltransferase (tetradecanoyl-CoA) (r) (ACACT7r), EC 2.3.1.155, 2.3.1.16, 2.3.1.9
   Acetyl-CoA + Tetradecanoyl-CoA (n-C14:0CoA) ⇌ 3-Oxohexadecanoyl-CoA + CoA  (cytosol)

21. 3-hydroxyacyl-CoA dehydrogenase (3-oxohexadecanoyl-CoA) (HACD7), EC 1.1.1.211, 1.1.1.35
   3-Oxohexadecanoyl-CoA + H+ + NADH ⇌ (S)-3-Hydroxyhexadecanoyl-CoA + NAD+  (cytosol)

22. Acetyl-CoA acyltransferase (hexadecanoyl-CoA), (r) (ACACT8r)
   3-Oxooctadecanoyl-CoA + CoA ⇌ Acetyl-CoA + Palmitoyl-CoA (n-C16:0CoA)  (cytosol)

23. Acetyl-CoA carboxylase (ACCOAC), EC 6.4.1.2
   Acetyl-CoA + ATP + Bicarbonate → ADP + H+ + Malonyl CoA + Phosphate  (cytosol)
   Genes: NL_bin_36_GM000994

24. 3-hydroxyacyl-CoA dehydratase (3-hydroxyoctanoyl-CoA) (ECOAH3), EC 4.2.1.17, 4.2.1.74
   (S)-3-Hydroxyoctanoyl-CoA ⇌ H2O + Trans-Oct-2-enoyl-CoA  (cytosol)
   Genes: NL_bin_36_GM000352

25. 3-hydroxyacyl-CoA dehydratase (3-hydroxydodecanoyl-CoA) (ECOAH5), EC 4.2.1.17, 4.2.1.74
   (S)-3-Hydroxydodecanoyl-CoA ⇌ Trans-Dodec-2-enoyl-CoA + H2O  (cytosol)
   Genes: NL_bin_36_GM000352

26. 3-hydroxyacyl-CoA dehydrogenase (3-oxooctanoyl-CoA) (HACD3), EC 1.1.1.211, 1.1.1.35
   3-Oxooctanoyl-CoA + H+ + NADH ⇌ (S)-3-Hydroxyoctanoyl-CoA + NAD+  (cytosol)

27. 3-hydroxyacyl-CoA dehydrogenase (3-oxooctanoyl-CoA) (HACD3i), EC 1.1.1.211, 1.1.1.35
   (S)-3-Hydroxyoctanoyl-CoA + NAD+ → 3-Oxooctanoyl-CoA + H+ + NADH  (cytosol)

28. 3-hydroxyacyl-CoA dehydrogenase (3-oxododecanoyl-CoA) (HACD5), EC 1.1.1.211, 1.1.1.35
   3-Oxododecanoyl-CoA + H+ + NADH ⇌ (S)-3-Hydroxydodecanoyl-CoA + NAD+  (cytosol)

29. 3-hydroxyacyl-CoA dehydrogenase (3-oxododecanoyl-CoA) (HACD5i), EC 1.1.1.211, 1.1.1.35
   (S)-3-Hydroxydodecanoyl-CoA + NAD+ → 3-Oxododecanoyl-CoA + H+ + NADH  (cytosol)

30. 3-hydroxyacyl-CoA dehydrogenase (3-oxooctadecanoyl-CoA), peroxisomal (HACD8), EC 1.1.1.35
   3-Oxooctadecanoyl-CoA + H+ + NADH ⇌ (S)-3-Hydroxyoctadecanoyl-CoA + NAD+  (cytosol)

31. 3-hydroxyacyl-CoA dehydrogenase (3-oxooctadecanoyl-CoA) (HACD8i), EC 1.1.1.35
   (S)-3-Hydroxyoctadecanoyl-CoA + NAD+ → 3-Oxooctadecanoyl-CoA + H+ + NADH  (cytosol)